Citrate cycle (TCA cycle) in an organism or community that the file does not name
Subsystem of bin78.mdl (vicru93/Community-scale-metabolic-modelling-in-AD), a genome-scale metabolic model of an organism or community that the file does not name. It holds 7 reactions and 17 genes.
The model file names no subsystems; reactions are grouped by the subsystem or pathway that their identifiers have in BiGG, VMH, KEGG or MetaCyc, so a group may be only a fragment of its pathway.

reaction | equation | compartment | EC | gene rule | PMID
Pyruvate:carbon-dioxide ligase (ADP-forming) | ATP + Pyruvate + H2CO3 <=> ADP + Phosphate + Oxaloacetate + H+ | cytosol | 6.4.1.1 | bin78.fa_assembly.RAST.CDS.433_mRNA and bin78.fa_assembly.RAST.CDS.433 | -
(S)-malate hydro-lyase (fumarate-forming) | L-Malate <=> H2O + Fumarate | cytosol | 4.2.1.2 | bin78.fa_assembly.RAST.CDS.1056 or bin78.fa_assembly.RAST.CDS.1055 | -
Isocitrate:NADP+ oxidoreductase (decarboxylating) | NADP + Isocitrate <=> NADPH + H+ + Oxalosuccinate | cytosol | 1.1.1.42 | bin78.fa_assembly.RAST.CDS.1756 and bin78.fa_assembly.RAST.CDS.1756_mRNA | -
oxalosuccinate carboxy-lyase (2-oxoglutarate-forming) | H+ + Oxalosuccinate => CO2 + 2-Oxoglutarate | cytosol | 1.1.1.42, 4.1.1.- | bin78.fa_assembly.RAST.CDS.1756 and bin78.fa_assembly.RAST.CDS.1756_mRNA | -
2-oxoglutarate:ferredoxin oxidoreductase (decarboxylating) | CoA + 2-Oxoglutarate + 2 Oxidizedferredoxin => CO2 + H+ + Succinyl-CoA + 2 Reducedferredoxin | cytosol | 1.2.7.3 | bin78.fa_assembly.RAST.CDS.663 and bin78.fa_assembly.RAST.CDS.1331 and bin78.fa_assembly.RAST.CDS.1332 and bin78.fa_assembly.RAST.CDS.1646 and bin78.fa_assembly.RAST.CDS.665 and bin78.fa_assembly.RAST.CDS.1330 and bin78.fa_assembly.RAST.CDS.1647 and bin78.fa_assembly.RAST.CDS.1329 and bin78.fa_assembly.RAST.CDS.664 | -
isocitrate hydro-lyase (cis-aconitate-forming) | Isocitrate <=> H2O + cis-Aconitate | cytosol | 4.2.1.3 | bin78.fa_assembly.RAST.CDS.1755_mRNA and bin78.fa_assembly.RAST.CDS.1755 | -
citrate hydro-lyase (cis-aconitate-forming) | Citrate <=> H2O + cis-Aconitate | cytosol | 4.2.1.3, 4.2.1.4 | bin78.fa_assembly.RAST.CDS.1755_mRNA and bin78.fa_assembly.RAST.CDS.1755 | -